A KEGG organism pathway
Organism: Methylosinus sp. 3S-1 (Prokaryotes > Bacteria > Alphaproteobacteria > Methylosinus)
The steps and any description are KEGG's general ones. This genome's genes are matched to them by orthology.
Only part of this genome's gene assignments is listed here.

[Reaction sequence 1 (genes listed for only part of it)]
(1) Phosphoenolpyruvate => Oxaloacetate. Orthophosphate + Oxaloacetate <=> H2O + Phosphoenolpyruvate + CO2 (R00345, EC 4.1.1.31). Catalysed by phosphoenolpyruvate carboxylase: ppc_1 (Ms3S1_10120), ppc_2 (Ms3S1_24140).
(2) Oxaloacetate <=> (S)-Malate. Reaction R00343.
(3) (S)-Malate <=> Pyruvate + CO2. Reaction R00216.
(4) Pyruvate <=> Phosphoenolpyruvate. ATP + Pyruvate + Orthophosphate <=> AMP + Phosphoenolpyruvate + Diphosphate (R00206, EC 2.7.9.1). Catalysed by pyruvate, orthophosphate dikinase: ppdK (Ms3S1_08960).

[Further reactions]
Enzyme N6-(dihydrolipoyl)lysine <=> Enzyme N6-(lipoyl)lysine. Enzyme N6-(dihydrolipoyl)lysine + NAD+ <=> Enzyme N6-(lipoyl)lysine + NADH + H+ (R07618, EC 1.8.1.4). Catalysed by dihydrolipoyl dehydrogenase: lpdA_1 (Ms3S1_13670), lpdA_2 (Ms3S1_23900).
Acetyl phosphate => Acetate. Acetyl phosphate + H2O <=> Acetate + Orthophosphate (R00317, EC 3.6.1.7). Catalysed by acylphosphatase: Ms3S1_p10270.
Acetate <=> Acetyl adenylate. ATP + Acetate <=> Diphosphate + Acetyl adenylate (R00316, EC 6.2.1.1). Catalysed by acetyl-CoA synthetase: acs (Ms3S1_27270).
Acetyl adenylate <=> Acetyl-CoA. Acetyl adenylate + CoA <=> AMP + Acetyl-CoA (R00236, EC 6.2.1.1). Catalysed by acetyl-CoA synthetase: acs.
Acetyl-CoA => (R)-2-Hydroxybutane-1,2,4-tricarboxylate. Acetyl-CoA + H2O + 2-Oxoglutarate <=> (R)-2-Hydroxybutane-1,2,4-tricarboxylate + CoA (R00271, EC 2.3.3.14). Catalysed by homocitrate synthase NifV: nifV (Ms3S1_17230).
Acetyl-CoA => Malonyl-CoA. ATP + Acetyl-CoA + HCO3- <=> ADP + Orthophosphate + Malonyl-CoA (R00742, EC 6.4.1.2). Catalysed by acetyl-CoA carboxylase, biotin carboxylase subunit: accC (Ms3S1_09950); acetyl-CoA carboxylase carboxyl transferase subunit beta: accD (Ms3S1_30340).
(S)-Malate <=> Fumarate. (S)-Malate <=> Fumarate + H2O (R01082, EC 4.2.1.2). Catalysed by fumarate hydratase, class II: fumC (Ms3S1_26150).
(R)-S-Lactoylglutathione => (R)-Lactate. (R)-S-Lactoylglutathione + H2O <=> Glutathione + (R)-Lactate (R01736, EC 3.1.2.6). Catalysed by hydroxyacylglutathione hydrolase: gloB (Ms3S1_41450).
(R)-S-Lactoylglutathione <=> Methylglyoxal. (R)-S-Lactoylglutathione <=> Glutathione + Methylglyoxal (R02530, EC 4.4.1.5). Catalysed by lactoylglutathione lyase: gloA (Ms3S1_25860).

Name of this pathway: Pyruvate metabolism - Methylosinus sp. 3S-1
KEGG pathway myss00620
Class: Metabolism > Carbohydrate metabolism
